490.6 (emmamglass/PATHGENN): Fatty Acid Degradation
Organism: Neisseria sicca
7 reactions and 9 genes.
The model file names no subsystems; reactions are grouped by the subsystem or pathway that their identifiers have in BiGG, VMH, KEGG or MetaCyc, so a group may be only a fragment of its pathway.
Identifiers like nsi:A6J88_06180 are KEGG genes, often of other species, which seem to stand in for this genome's matching genes.

1. primary_alcohol:NAD+ oxidoreductase, EC 1.1.1.1, 1.1.1.71
   1-Alcohol + NAD <-> RCHO + NADH + H+  (cytosol)
   Genes: nsi:A6J88_06180 or std:SPPN_10495 or nsi:A6J88_04440 or nsi:A6J88_08110

2. Aldehyde:NAD+ oxidoreductase, EC 1.2.1.3, 1.2.1.5
   H2O + NAD + RCHO <-> Fatty acid + NADH + 2 H+  (cytosol)
   Genes: nsi:A6J88_06175

3. Butanoyl-CoA:oxygen 2-oxidoreductase, EC 1.3.3.6, 1.3.8.1, 1.3.99.-
   Butyryl-CoA + FAD <-> Crotonyl-CoA + FADH2  (cytosol)
   Genes: sphz:E3D81_05400 or chel:AL346_13345 or fnu:FN1424

4. Probable Enoyl-Coa Hydratase/Isomerase, EC 4.2.1.-, 4.2.1.17, 4.2.1.55
   H2O + Crotonyl-CoA <-> (S)-3-Hydroxybutyryl-CoA  (cytosol)
   Genes: dex:HWD60_13890

5. Lauroyl-CoA:(acceptor) 2,3-oxidoreductase, EC 1.3.3.6, 1.3.99.-, 1.3.99.13
   (2E)-Dodecenoyl-CoA + FADH2 -> Lauroyl-CoA + FAD  (cytosol)
   Genes: sphz:E3D81_05400 or chel:AL346_13345

6. Octanoyl-CoA:oxygen 2-oxidoreductase, EC 1.3.3.6, 1.3.99.-, 1.3.99.13
   (2E)-Octenoyl-CoA + FADH2 -> Octanoyl-CoA + FAD  (cytosol)
   Genes: sphz:E3D81_05400 or chel:AL346_13345

7. Decanoyl-CoA:(acceptor) 2,3-oxidoreductase, EC 1.3.3.6, 1.3.99.-, 1.3.99.13
   (2E)-Decenoyl-CoA + FADH2 -> Decanoyl-CoA + FAD  (cytosol)
   Genes: sphz:E3D81_05400 or chel:AL346_13345

Genes: nsi:A6J88_06180, std:SPPN_10495, nsi:A6J88_04440, nsi:A6J88_08110, sphz:E3D81_05400, chel:AL346_13345, fnu:FN1424, nsi:A6J88_06175, dex:HWD60_13890